Model Exported from COBRA Toolbox (emilpaulitz/PCM): Glucosinolate biosynthesis
Organism: an organism or community that the file does not name
6 reactions and 1 gene.

1. L-Leucine:2-oxoglutarate aminotransferase (R01090), EC 2.6.1.42
   alpha-Ketoglutarate, 2-Oxoglutarate + L-Leucine + 0.0861226 prot_G00881 -> Glutamate + 4-Methyl-2-oxopentanoate  (chloroplast)
   Genes: ATSah_0_3G45070
   Rhea 18321, 18322; KEGG R01090; MetaNetX MNXR192685

2. L-Leucine:2-oxoglutarate aminotransferase (reversible) (R01090_REV), EC 2.6.1.42
   Glutamate + 4-Methyl-2-oxopentanoate + 0.148869 prot_G00881 -> alpha-Ketoglutarate, 2-Oxoglutarate + L-Leucine  (chloroplast)
   Genes: ATSah_0_3G45070
   Rhea 18321, 18322; KEGG R01090; MetaNetX MNXR192685

3. L-Valine:2-oxoglutarate aminotransferase (R01214), EC 2.6.1.42
   alpha-Ketoglutarate, 2-Oxoglutarate + L-Valine + 0.0847222 prot_G00881 -> Glutamate + 3-Methyl-2-oxobutanoate  (chloroplast)
   Genes: ATSah_0_3G45070
   Rhea 24813, 24814; KEGG R01214; MetaNetX MNXR96230

4. L-Valine:2-oxoglutarate aminotransferase (reversible) (R01214_REV), EC 2.6.1.42
   Glutamate + 3-Methyl-2-oxobutanoate + 0.0598898 prot_G00881 -> alpha-Ketoglutarate, 2-Oxoglutarate + L-Valine  (chloroplast)
   Genes: ATSah_0_3G45070
   Rhea 24813, 24814; KEGG R01214; MetaNetX MNXR96230

5. L-Isoleucine:2-oxoglutarate aminotransferase (R02199), EC 2.6.1.42
   alpha-Ketoglutarate, 2-Oxoglutarate + H+, proton + L-Isoleucine + 0.0598898 prot_G00881 -> Glutamate + (S)-3-Methyl-2-oxopentanoic acid  (chloroplast)
   Genes: ATSah_0_3G45070
   Rhea 24801, 24802; KEGG R02199; MetaNetX MNXR198610

6. L-Isoleucine:2-oxoglutarate aminotransferase (reversible) (R02199_REV), EC 2.6.1.42
   Glutamate + (S)-3-Methyl-2-oxopentanoic acid + 0.0598898 prot_G00881 -> alpha-Ketoglutarate, 2-Oxoglutarate + H+, proton + L-Isoleucine  (chloroplast)
   Genes: ATSah_0_3G45070
   Rhea 24801, 24802; KEGG R02199; MetaNetX MNXR198610